One subsystem of SRR9206446.asm1 (Gibbons-Lab/2021_microbiome_course_data), a genome-scale metabolic model of an organism or community that the file does not name: 14 reactions and 8 genes.
The model file names no subsystems; reactions are grouped by the subsystem or pathway that their identifiers have in BiGG, VMH, KEGG or MetaCyc, so a group may be only a fragment of its pathway.

1. Ampicilin  transport out via proton antiport TtgABC system  cytoplasmexternal
   Ampicillin [cytosol] + H+ [periplasm] → Ampicillin [extracellular space] + H+ [cytosol]
   Genes: k141_45_8 or (k141_129_80 and k141_49_23 and k141_49_24)

2. Ampicilin  transport out via proton antiport TtgABC system  periplasmexternal
   Ampicillin [periplasm] + H+ [periplasm] → Ampicillin [extracellular space] + H+ [cytosol]
   Genes: k141_45_8 or (k141_129_80 and k141_49_23 and k141_49_24)

3. Chloramphenicol extrusion
   Chloramphenicol [cytosol] + H+ [periplasm] → Chloramphenicol [extracellular space] + H+ [cytosol]
   Genes: k141_45_8 or (k141_129_80 and k141_49_23 and k141_49_24)

4. Formaldehyde extrusion pump
   Formaldehyde [cytosol] + H+ [periplasm] → Formaldehyde [extracellular space] + H+ [cytosol]
   Genes: k141_63_131 and k141_63_132 and k141_63_133

5. Formaldehyde extrusion  pp
   Formaldehyde [cytosol] + H+ [periplasm] → Formaldehyde [periplasm] + H+ [cytosol]
   Genes: k141_115_28

6. Indole transport out via proton antiport  cytosolexternal
   H+ [periplasm] + Indole [cytosol] → H+ [cytosol] + Indole [extracellular space]
   Genes: k141_45_8 or (k141_129_80 and k141_49_23 and k141_49_24)

7. Indole transport out via proton antiport  periplasmexternal
   H+ [periplasm] + Indole [periplasm] → H+ [cytosol] + Indole [extracellular space]
   Genes: k141_45_8 or (k141_129_80 and k141_49_23 and k141_49_24)

8. M xylene  transport out via proton antiport  cytosolexternal
   H+ [periplasm] + M-Xylene [cytosol] → H+ [cytosol] + M-Xylene [extracellular space]
   Genes: k141_45_8 or (k141_129_80 and k141_49_23 and k141_49_24)

9. M xylene transport out via proton antiport  periplasmexternal
   H+ [periplasm] + M-Xylene [periplasm] → H+ [cytosol] + M-Xylene [extracellular space]
   Genes: k141_45_8 or (k141_129_80 and k141_49_23 and k141_49_24)

10. P xylene  transport out via proton antiport  cytosolexternal
   H+ [periplasm] + P-methyltoluene [cytosol] → H+ [cytosol] + P-methyltoluene [extracellular space]
   Genes: k141_45_8 or (k141_129_80 and k141_49_23 and k141_49_24)

11. P xylene transport out via proton antiport  periplasmexternal
   H+ [periplasm] + P-methyltoluene [periplasm] → H+ [cytosol] + P-methyltoluene [extracellular space]
   Genes: k141_45_8 or (k141_129_80 and k141_49_23 and k141_49_24)

12. Toluene  transport out via proton antiport  cytosolexternal
   H+ [periplasm] + Toluene [cytosol] → H+ [cytosol] + Toluene [extracellular space]
   Genes: k141_45_8 or (k141_129_80 and k141_49_23 and k141_49_24)

13. Toluene transport out via proton antiport  periplasmexternal
   H+ [periplasm] + Toluene [periplasm] → H+ [cytosol] + Toluene [extracellular space]
   Genes: k141_45_8 or (k141_129_80 and k141_49_23 and k141_49_24)

14. Tetracycline transport via TtgABC  system
   H+ [periplasm] + Tetracycline [cytosol] → H+ [cytosol] + Tetracycline [extracellular space]
   Genes: k141_45_8 or (k141_129_80 and k141_49_23 and k141_49_24)

Subsystem: Transport, solvent extrusion